One subsystem of Path2Models BMID000000141851, a genome-scale metabolic model of Opitutus terrae (strain DSM 11246 / PB90-1): 4 reactions and 3 genes.
The model assigns no subsystems; reactions are grouped by the KEGG pathway of their KEGG reaction, so a group may be only a fragment of its pathway. Arrows are two-way because the pipeline did not curate directions.

- 4-methylthio-2-oxobutanoate + an L-amino acid <-> a 2-oxocarboxylate + L-methionine zwitterion in the intracellular. L-methionine:2-oxo-acid aminotransferase (EC 2.6.1.-, 2.6.1.88), encoded by MetaCyc_GHBR_633_MONOMER.
- 3-methyl-2-oxobutanoate + L-glutamate <-> L-valine zwitterion + 2-oxoglutarate in the intracellular. L-Valine:2-oxoglutarate aminotransferase (EC 2.6.1.42, 2.6.1.6), encoded by Oter_2675 or MetaCyc_GHBR_2728_MONOMER.
- 2-oxoglutarate + L-isoleucine zwitterion <-> (S)-3-methyl-2-oxovalerate + L-glutamate in the intracellular. L-Isoleucine:2-oxoglutarate aminotransferase (EC 2.6.1.42, 2.6.1.67), encoded by Oter_2675 or MetaCyc_GHBR_2728_MONOMER.
- 4-methyl-2-oxopentanoate + L-glutamate <-> L-leucine zwitterion + 2-oxoglutarate in the intracellular. L-Leucine:2-oxoglutarate aminotransferase (EC 2.6.1.42, 2.6.1.6, 2.6.1.67), encoded by Oter_2675 or MetaCyc_GHBR_2728_MONOMER.

Subsystem: Glucosinolate biosynthesis